Geraniol degradation in Desulfobacula toluolica (strain DSM 7467 / Tol2)
Subsystem of Path2Models BMID000000142532, a genome-scale metabolic model of Desulfobacula toluolica (strain DSM 7467 / Tol2). It holds 1 reaction and 1 gene.
The model assigns no subsystems; reactions are grouped by the KEGG pathway of their KEGG reaction, so a group may be only a fragment of its pathway. Arrows are two-way because the pipeline did not curate directions.

reaction | equation | compartment | EC | gene rule | PMID
3-hydroxy-3-(4-methylpent-3-en-1-yl)glutaryl-CoA acetate-lyase (7-methyl-3-oxooct-6-enoyl-CoA-forming) | 4 H(+) + acetate + 7-methyl-3-oxooct-6-enoyl-CoA OK <=> 4 H(+) + 3-hydroxy-3-(4-methylpent-3-en-1-yl)glutaryl-CoA(5-) | intracellular | 4.1.3.26, 4.1.3.4 | TOL2_C26240 | -